# Biosynthesis of amino acids - Bartonella sp. WD16.2
KEGG pathway barw01230
Organism: Bartonella sp. WD16.2 (Prokaryotes > Bacteria > Alphaproteobacteria > Bartonella)
Derived from the reference map by orthology, which does not show that the pathway is active here.
Class: Pathway map

Lysine biosynthesis, succinyl-DAP pathway, aspartate => lysine (module M00016, complete in this genome):
1) L-Aspartate => 4-Phospho-L-aspartate. ATP + L-Aspartate <=> ADP + 4-Phospho-L-aspartate (R00480, EC 2.7.2.4). Catalysed by aspartate kinase: BWD162_002180.
2) 4-Phospho-L-aspartate => L-Aspartate 4-semialdehyde. L-Aspartate 4-semialdehyde + Orthophosphate + NADP+ <=> 4-Phospho-L-aspartate + NADPH + H+ (R02291, EC 1.2.1.11). Catalysed by aspartate-semialdehyde dehydrogenase: BWD162_010430.
3) L-Aspartate 4-semialdehyde => (2S,4S)-4-Hydroxy-2,3,4,5-tetrahydrodipicolinate. L-Aspartate 4-semialdehyde + Pyruvate <=> (2S,4S)-4-Hydroxy-2,3,4,5-tetrahydrodipicolinate + H2O (R10147, EC 4.3.3.7). Catalysed by 4-hydroxy-tetrahydrodipicolinate synthase: BWD162_003110.
4) (2S,4S)-4-Hydroxy-2,3,4,5-tetrahydrodipicolinate => 2,3,4,5-Tetrahydrodipicolinate. 2,3,4,5-Tetrahydrodipicolinate + NAD+ + H2O <=> (2S,4S)-4-Hydroxy-2,3,4,5-tetrahydrodipicolinate + NADH + H+ (R04198, EC 1.17.1.8). Catalysed by 4-hydroxy-tetrahydrodipicolinate reductase: BWD162_010180. Alternatively: 2,3,4,5-Tetrahydrodipicolinate + NADP+ + H2O <=> (2S,4S)-4-Hydroxy-2,3,4,5-tetrahydrodipicolinate + NADPH + H+ (R04199, EC 1.17.1.8). Catalysed by 4-hydroxy-tetrahydrodipicolinate reductase: BWD162_010180.
5) 2,3,4,5-Tetrahydrodipicolinate => N-Succinyl-2-L-amino-6-oxoheptanedioate. Succinyl-CoA + 2,3,4,5-Tetrahydrodipicolinate + H2O <=> CoA + N-Succinyl-2-L-amino-6-oxoheptanedioate (R04365, EC 2.3.1.117). Catalysed by 2,3,4,5-tetrahydropyridine-2,6-dicarboxylate N-succinyltransferase: BWD162_015380.
6) N-Succinyl-2-L-amino-6-oxoheptanedioate => N-Succinyl-LL-2,6-diaminoheptanedioate. N-Succinyl-LL-2,6-diaminoheptanedioate + 2-Oxoglutarate <=> N-Succinyl-2-L-amino-6-oxoheptanedioate + L-Glutamate (R04475, EC 2.6.1.17). Catalysed by acetylornithine/N-succinyldiaminopimelate aminotransferase: BWD162_015740.
7) N-Succinyl-LL-2,6-diaminoheptanedioate => LL-2,6-Diaminoheptanedioate. N-Succinyl-LL-2,6-diaminoheptanedioate + H2O <=> Succinate + LL-2,6-Diaminoheptanedioate (R02734, EC 3.5.1.18). Catalysed by succinyl-diaminopimelate desuccinylase: BWD162_015230.
8) LL-2,6-Diaminoheptanedioate <=> meso-2,6-Diaminoheptanedioate (R02735, EC 5.1.1.7). Catalysed by diaminopimelate epimerase: BWD162_014630.
9) meso-2,6-Diaminoheptanedioate => L-Lysine. meso-2,6-Diaminoheptanedioate <=> L-Lysine + CO2 (R00451, EC 4.1.1.20). Catalysed by diaminopimelate decarboxylase: BWD162_014250.

Threonine biosynthesis, aspartate => homoserine => threonine (module M00018, complete in this genome):
1) L-Aspartate => 4-Phospho-L-aspartate. Reaction R00480 (BWD162_002180), as in step 1 of module M00016.
2) 4-Phospho-L-aspartate => L-Aspartate 4-semialdehyde. Reaction R02291 (BWD162_010430), as in step 2 of module M00016.
3) L-Aspartate 4-semialdehyde => L-Homoserine. L-Homoserine + NAD+ <=> L-Aspartate 4-semialdehyde + NADH + H+ (R01773, EC 1.1.1.3). Catalysed by homoserine dehydrogenase: BWD162_007650. Alternatively: L-Homoserine + NADP+ <=> L-Aspartate 4-semialdehyde + NADPH + H+ (R01775, EC 1.1.1.3). Catalysed by homoserine dehydrogenase: BWD162_007650.
4) L-Homoserine => O-Phospho-L-homoserine. ATP + L-Homoserine <=> ADP + O-Phospho-L-homoserine (R01771, EC 2.7.1.39). Catalysed by homoserine kinase type II: BWD162_002570.
5) O-Phospho-L-homoserine => L-Threonine. O-Phospho-L-homoserine + H2O <=> L-Threonine + Orthophosphate (R01466, EC 4.2.3.1). Catalysed by threonine synthase: BWD162_002640.

Ornithine biosynthesis, glutamate => ornithine (module M00028, complete in this genome):
1) L-Glutamate => N-Acetyl-L-glutamate. Acetyl-CoA + L-Glutamate <=> CoA + N-Acetyl-L-glutamate (R00259, EC 2.3.1.1). Catalysed by glutamate N-acetyltransferase / amino-acid N-acetyltransferase: BWD162_002110.
2) N-Acetyl-L-glutamate => N-Acetyl-L-glutamate 5-phosphate. ATP + N-Acetyl-L-glutamate <=> ADP + N-Acetyl-L-glutamate 5-phosphate (R02649, EC 2.7.2.8). Catalysed by acetylglutamate kinase: BWD162_015350.
3) N-Acetyl-L-glutamate 5-phosphate => N-Acetyl-L-glutamate 5-semialdehyde. N-Acetyl-L-glutamate 5-semialdehyde + Orthophosphate + NADP+ <=> N-Acetyl-L-glutamate 5-phosphate + NADPH + H+ (R03443, EC 1.2.1.38). Catalysed by N-acetyl-gamma-glutamyl-phosphate reductase: BWD162_004820.
4) N-Acetyl-L-glutamate 5-semialdehyde => N-Acetylornithine. N-Acetylornithine + 2-Oxoglutarate <=> N-Acetyl-L-glutamate 5-semialdehyde + L-Glutamate (R02283, EC 2.6.1.11). Catalysed by acetylornithine/N-succinyldiaminopimelate aminotransferase: BWD162_015740.
5) N-Acetylornithine => L-Ornithine. N-Acetylornithine + L-Glutamate <=> L-Ornithine + N-Acetyl-L-glutamate (R02282, EC 2.3.1.35). Catalysed by glutamate N-acetyltransferase / amino-acid N-acetyltransferase: BWD162_002110.

Citrate cycle, first carbon oxidation, oxaloacetate => 2-oxoglutarate (module M00010, complete in this genome):
1) Oxaloacetate + Acetyl-CoA => Citrate. Citrate + CoA <=> Acetyl-CoA + H2O + Oxaloacetate (R00351, EC 2.3.3.1). Catalysed by citrate synthase: BWD162_004490.
2) Citrate => Isocitrate. Citrate <=> cis-Aconitate + H2O (R01325, EC 4.2.1.3). Catalysed by aconitate hydratase A / 2-methylisocitrate dehydratase: BWD162_015810. Then: Isocitrate <=> cis-Aconitate + H2O (R01900, EC 4.2.1.3). Catalysed by aconitate hydratase A / 2-methylisocitrate dehydratase: BWD162_015810. Alternatively: Citrate <=> Isocitrate (R01324, EC 4.2.1.3). Catalysed by aconitate hydratase A / 2-methylisocitrate dehydratase: BWD162_015810.
3) Isocitrate => 2-Oxoglutarate. Isocitrate + NADP+ <=> Oxalosuccinate + NADPH + H+ (R01899, EC 1.1.1.42). Catalysed by isocitrate dehydrogenase: BWD162_007980. Then: Oxalosuccinate <=> 2-Oxoglutarate + CO2 (R00268, EC 1.1.1.42). Catalysed by isocitrate dehydrogenase: BWD162_007980. Alternatively: Isocitrate + NADP+ <=> 2-Oxoglutarate + CO2 + NADPH + H+ (R00267, EC 1.1.1.42). Catalysed by isocitrate dehydrogenase: BWD162_007980.

Proline biosynthesis, glutamate => proline (module M00015, complete in this genome):
1) L-Glutamate => L-Glutamyl 5-phosphate. ATP + L-Glutamate <=> ADP + L-Glutamyl 5-phosphate (R00239, EC 2.7.2.11). Catalysed by glutamate 5-kinase: BWD162_001660.
2) L-Glutamyl 5-phosphate => L-Glutamate 5-semialdehyde. L-Glutamate 5-semialdehyde + Orthophosphate + NADP+ <=> L-Glutamyl 5-phosphate + NADPH + H+ (R03313, EC 1.2.1.41). Catalysed by glutamate-5-semialdehyde dehydrogenase: BWD162_001670.
3) L-Glutamate 5-semialdehyde => (S)-1-Pyrroline-5-carboxylate. L-Glutamate 5-semialdehyde <=> (S)-1-Pyrroline-5-carboxylate + H2O (R03314). Non-enzymatic.
4) (S)-1-Pyrroline-5-carboxylate => L-Proline. L-Proline + NADP+ <=> (S)-1-Pyrroline-5-carboxylate + NADPH + H+ (R01251, EC 1.5.1.2). Catalysed by pyrroline-5-carboxylate reductase: BWD162_010070.

Valine/isoleucine biosynthesis, pyruvate => valine / 2-oxobutanoate => isoleucine (module M00019, partly present):
1) Pyruvate => (S)-2-Acetolactate. (S)-2-Acetolactate + CO2 <=> 2 Pyruvate (R00226, EC 2.2.1.6). Catalysed by acetolactate synthase I/II/III large subunit: BWD162_008960.
2) (S)-2-Acetolactate <=> 3-Hydroxy-3-methyl-2-oxobutanoic acid (R05071, EC 1.1.1.86). Catalysed by ketol-acid reductoisomerase: BWD162_008920.
3) 3-Hydroxy-3-methyl-2-oxobutanoic acid => (R)-2,3-Dihydroxy-3-methylbutanoate. (R)-2,3-Dihydroxy-3-methylbutanoate + NADP+ <=> 3-Hydroxy-3-methyl-2-oxobutanoic acid + NADPH + H+ (R04440, EC 1.1.1.86). Catalysed by ketol-acid reductoisomerase: BWD162_008920.
  Alternative to steps 2-3: (S)-2-Acetolactate => (R)-2,3-Dihydroxy-3-methylbutanoate. (R)-2,3-Dihydroxy-3-methylbutanoate + NADP+ <=> (S)-2-Acetolactate + NADPH + H+ (R04439, EC 1.1.1.86). Catalysed by ketol-acid reductoisomerase: BWD162_008920.
4) (R)-2,3-Dihydroxy-3-methylbutanoate => 3-Methyl-2-oxobutanoic acid. (R)-2,3-Dihydroxy-3-methylbutanoate <=> 3-Methyl-2-oxobutanoic acid + H2O (R04441, EC 4.2.1.9). Catalysed by dihydroxy-acid dehydratase: BWD162_015630.
5) 3-Methyl-2-oxobutanoic acid <=> L-Valine. L-Valine + 2-Oxoglutarate <=> 3-Methyl-2-oxobutanoic acid + L-Glutamate (R01214, EC 2.6.1.42). Catalysed by branched-chain amino acid aminotransferase: BWD162_007620.
6) New starting compound: 2-Oxobutanoate => (S)-2-Aceto-2-hydroxybutanoate. Pyruvate + 2-Oxobutanoate <=> (S)-2-Aceto-2-hydroxybutanoate + CO2 (R08648, EC 2.2.1.6). Catalysed by acetolactate synthase I/II/III large subunit: BWD162_008960.
7) (S)-2-Aceto-2-hydroxybutanoate <=> (R)-3-Hydroxy-3-methyl-2-oxopentanoate (R05069, EC 1.1.1.86). Catalysed by ketol-acid reductoisomerase: BWD162_008920.
8) (R)-3-Hydroxy-3-methyl-2-oxopentanoate => (R)-2,3-Dihydroxy-3-methylpentanoate. (R)-2,3-Dihydroxy-3-methylpentanoate + NADP+ <=> (R)-3-Hydroxy-3-methyl-2-oxopentanoate + NADPH + H+ (R05068, EC 1.1.1.86). Catalysed by ketol-acid reductoisomerase: BWD162_008920.
9) (R)-2,3-Dihydroxy-3-methylpentanoate => (S)-3-Methyl-2-oxopentanoic acid. (R)-2,3-Dihydroxy-3-methylpentanoate <=> (S)-3-Methyl-2-oxopentanoic acid + H2O (R05070, EC 4.2.1.9). Catalysed by dihydroxy-acid dehydratase: BWD162_015630.
10) (S)-3-Methyl-2-oxopentanoic acid <=> L-Isoleucine. L-Isoleucine + 2-Oxoglutarate <=> (S)-3-Methyl-2-oxopentanoic acid + L-Glutamate (R02199, EC 2.6.1.42). Catalysed by branched-chain amino acid aminotransferase: BWD162_007620.

Shikimate pathway, phosphoenolpyruvate + erythrose-4P => chorismate (module M00022, partly present):
1) Phosphoenolpyruvate + D-Erythrose 4-phosphate => 2-Dehydro-3-deoxy-D-arabino-heptonate 7-phosphate. Phosphoenolpyruvate + D-Erythrose 4-phosphate + H2O <=> 2-Dehydro-3-deoxy-D-arabino-heptonate 7-phosphate + Orthophosphate (R01826, EC 2.5.1.54). Catalysed by 3-deoxy-7-phosphoheptulonate synthase: BWD162_004560.
2) 2-Dehydro-3-deoxy-D-arabino-heptonate 7-phosphate => 3-Dehydroquinate. Reaction R03083. No gene is listed for this step.
3) 3-Dehydroquinate => 3-Dehydroshikimate. 3-Dehydroquinate <=> 3-Dehydroshikimate + H2O (R03084, EC 4.2.1.10). Catalysed by 3-dehydroquinate dehydratase II: BWD162_000040.
4) 3-Dehydroshikimate => Shikimate. Reaction R02413. No gene is listed for this step.
5) Shikimate => Shikimate 3-phosphate. ATP + Shikimate <=> ADP + Shikimate 3-phosphate (R02412, EC 2.7.1.71). Catalysed by shikimate kinase: BWD162_014400.
6) Shikimate 3-phosphate => 5-O-(1-Carboxyvinyl)-3-phosphoshikimate. Phosphoenolpyruvate + Shikimate 3-phosphate <=> Orthophosphate + 5-O-(1-Carboxyvinyl)-3-phosphoshikimate (R03460, EC 2.5.1.19). Catalysed by 3-phosphoshikimate 1-carboxyvinyltransferase: BWD162_015600.
7) 5-O-(1-Carboxyvinyl)-3-phosphoshikimate => Chorismate. 5-O-(1-Carboxyvinyl)-3-phosphoshikimate <=> Chorismate + Orthophosphate (R01714, EC 4.2.3.5). Catalysed by chorismate synthase: BWD162_002480.

Glycolysis, core module involving three-carbon compounds (module M00002, partly present):
1) Glycerone phosphate <=> D-Glyceraldehyde 3-phosphate. D-Glyceraldehyde 3-phosphate <=> Glycerone phosphate (R01015, EC 5.3.1.1). Catalysed by triosephosphate isomerase (TIM): BWD162_003760.
2) D-Glyceraldehyde 3-phosphate <=> 3-Phospho-D-glyceroyl phosphate. D-Glyceraldehyde 3-phosphate + Orthophosphate + NAD+ <=> 3-Phospho-D-glyceroyl phosphate + NADH + H+ (R01061, EC 1.2.1.12). Catalysed by glyceraldehyde 3-phosphate dehydrogenase (phosphorylating): BWD162_013400.
3) 3-Phospho-D-glyceroyl phosphate <=> 3-Phospho-D-glycerate. ATP + 3-Phospho-D-glycerate <=> ADP + 3-Phospho-D-glyceroyl phosphate (R01512, EC 2.7.2.3). Catalysed by phosphoglycerate kinase: BWD162_013390.
4) 3-Phospho-D-glycerate <=> 2-Phospho-D-glycerate. 2-Phospho-D-glycerate <=> 3-Phospho-D-glycerate (R01518, EC 5.4.2.11). Catalysed by 2,3-bisphosphoglycerate-dependent phosphoglycerate mutase: BWD162_010190.
5) 2-Phospho-D-glycerate <=> Phosphoenolpyruvate. 2-Phospho-D-glycerate <=> Phosphoenolpyruvate + H2O (R00658, EC 4.2.1.11). Catalysed by enolase 1/2/3: BWD162_003800.
6) Phosphoenolpyruvate => Pyruvate. Reaction R00200. No gene is listed for this step.

Pentose phosphate pathway, non-oxidative phase, fructose-6P => ribose-5P (module M00007, partly present):
1) D-Fructose 6-phosphate + D-Glyceraldehyde 3-phosphate <=> D-Erythrose 4-phosphate + D-Xylulose 5-phosphate (R01067, EC 2.2.1.1). Catalysed by transketolase: BWD162_013410.
2) D-Erythrose 4-phosphate + D-Fructose 6-phosphate <=> Sedoheptulose 7-phosphate + D-Glyceraldehyde 3-phosphate. Reaction R08575. No gene is listed for this step.
3) Sedoheptulose 7-phosphate + D-Glyceraldehyde 3-phosphate <=> D-Ribose 5-phosphate + D-Xylulose 5-phosphate (R01641, EC 2.2.1.1). Catalysed by transketolase: BWD162_013410.
4) D-Xylulose 5-phosphate <=> D-Ribulose 5-phosphate. D-Ribulose 5-phosphate <=> D-Xylulose 5-phosphate (R01529, EC 5.1.3.1). Catalysed by ribulose-phosphate 3-epimerase: BWD162_007340.
5) D-Ribulose 5-phosphate <=> D-Ribose 5-phosphate. D-Ribose 5-phosphate <=> D-Ribulose 5-phosphate (R01056, EC 5.3.1.6). Catalysed by ribose 5-phosphate isomerase A: BWD162_004530.

Further reactions:
  L-Threonine => 2-Oxobutanoate. L-Threonine <=> 2-Oxobutanoate + Ammonia (R00996, EC 4.3.1.19). Catalysed by threonine dehydratase: BWD162_008680.
  L-Methionine => S-Adenosyl-L-methionine. Orthophosphate + Diphosphate + S-Adenosyl-L-methionine <=> ATP + L-Methionine + H2O (R00177, EC 2.5.1.6). Catalysed by S-adenosylmethionine synthetase: BWD162_000310.
  D-Fructose 1,6-bisphosphate <=> D-Glyceraldehyde 3-phosphate. D-Fructose 1,6-bisphosphate <=> Glycerone phosphate + D-Glyceraldehyde 3-phosphate (R01068, EC 4.1.2.13). Catalysed by fructose-bisphosphate aldolase, class I: BWD162_013380.
  3-Phosphonooxypyruvate <=> O-Phospho-L-serine. O-Phospho-L-serine + 2-Oxoglutarate <=> 3-Phosphonooxypyruvate + L-Glutamate (R04173, EC 2.6.1.52). Catalysed by phosphoserine aminotransferase: BWD162_001200.
  Chorismate <=> Prephenate (R01715, EC 5.4.99.5). Catalysed by chorismate mutase: BWD162_014100.
  Phenylpyruvate => L-Phenylalanine. L-Phenylalanine + 2-Oxoglutarate <=> Phenylpyruvate + L-Glutamate (R00694, EC 2.6.1.1). Catalysed by aspartate aminotransferase: BWD162_009500.
  3-(4-Hydroxyphenyl)pyruvate => L-Tyrosine. L-Tyrosine + 2-Oxoglutarate <=> 3-(4-Hydroxyphenyl)pyruvate + L-Glutamate (R00734, EC 2.6.1.1). Catalysed by aspartate aminotransferase: BWD162_009500.
  D-Ribose 5-phosphate => 5-Phospho-alpha-D-ribose 1-diphosphate. ATP + D-Ribose 5-phosphate <=> AMP + 5-Phospho-alpha-D-ribose 1-diphosphate (R01049, EC 2.7.6.1). Catalysed by ribose-phosphate pyrophosphokinase: BWD162_009660.
  L-Aspartate <=> Oxaloacetate. L-Aspartate + 2-Oxoglutarate <=> Oxaloacetate + L-Glutamate (R00355, EC 2.6.1.1). Catalysed by aspartate aminotransferase: BWD162_009500.
  L-Glutamate => L-Glutamine. ATP + L-Glutamate + Ammonia <=> ADP + Orthophosphate + L-Glutamine (R00253, EC 6.3.1.2). Catalysed by glutamine synthetase: BWD162_001320, BWD162_008080.
  Glycine <=> L-Serine. 5,10-Methylenetetrahydrofolate + Glycine + H2O <=> Tetrahydrofolate + L-Serine (R00945, EC 2.1.2.1). Catalysed by glycine hydroxymethyltransferase: BWD162_004830.
  L-Serine => Pyruvate. L-Serine <=> Pyruvate + Ammonia (R00220, EC 4.3.1.17, 4.3.1.19). Catalysed by L-serine dehydratase: BWD162_004220; threonine dehydratase: BWD162_008680.
  (S)-1-Pyrroline-5-carboxylate => L-Proline. L-Proline + NAD+ <=> (S)-1-Pyrroline-5-carboxylate + NADH + H+ (R01248, EC 1.5.1.2). Catalysed by pyrroline-5-carboxylate reductase: BWD162_010070.
  L-Leucine <=> 4-Methyl-2-oxopentanoate. L-Leucine + 2-Oxoglutarate <=> 4-Methyl-2-oxopentanoate + L-Glutamate (R01090, EC 2.6.1.42). Catalysed by branched-chain amino acid aminotransferase: BWD162_007620.

Modules complete in this genome:
  Ornithine biosynthesis, glutamate => ornithine (M00028)
  Citrate cycle, first carbon oxidation, oxaloacetate => 2-oxoglutarate (M00010)
  PRPP biosynthesis, ribose-5P => PRPP (M00005)
  Proline biosynthesis, glutamate => proline (M00015)
  Lysine biosynthesis, succinyl-DAP pathway, aspartate => lysine (M00016)
  Threonine biosynthesis, aspartate => homoserine => threonine (M00018)
